Pathway: Porphyrin metabolism - Labrenzia sp. VG12
KEGG pathway labr00860
Organism: Labrenzia sp. VG12 (Prokaryotes > Bacteria > Alphaproteobacteria > Labrenzia)
The steps and any description are KEGG's general ones. This genome's genes are matched to them by orthology.
Class: Metabolism > Metabolism of cofactors and vitamins

[Cobalamin biosynthesis, cobyrinate a,c-diamide => cobalamin (module M00122, complete in this genome)]
1) Cob(II)yrinate a,c diamide => Adenosyl cobyrinate a,c diamide. 2 ATP + 2 Cob(II)yrinate a,c diamide + [Reduced NADPH---hemoprotein reductase] <=> 2 Triphosphate + 2 Adenosyl cobyrinate a,c diamide + [Oxidized NADPH---hemoprotein reductase] (R12184, EC 2.5.1.17). Catalysed by cob(I)alamin adenosyltransferase: CHH27_19290; cob(I)alamin adenosyltransferase: cobO (CHH27_05065).
2) Adenosyl cobyrinate a,c diamide => Adenosyl cobyrinate hexaamide. Adenosyl cobyrinate a,c diamide + 4 L-Glutamine + 4 ATP + 4 H2O <=> Adenosyl cobyrinate hexaamide + 4 L-Glutamate + 4 Orthophosphate + 4 ADP (R05225, EC 6.3.5.10). Catalysed by adenosylcobyric acid synthase: CHH27_05070.
3) Adenosyl cobyrinate hexaamide => Adenosyl cobinamide. ATP + Adenosyl cobyrinate hexaamide + (R)-1-Aminopropan-2-ol <=> ADP + Orthophosphate + Adenosyl cobinamide (R07302, EC 6.3.1.10). Catalysed by cobalamin biosynthesis protein CobC: CHH27_05090; adenosylcobinamide-phosphate synthase: CHH27_05085.
4) Adenosyl cobinamide => Adenosyl cobinamide phosphate. Adenosyl cobinamide + ATP <=> Adenosyl cobinamide phosphate + ADP (R05221, EC 2.7.1.156). Catalysed by adenosylcobinamide kinase / adenosylcobinamide-phosphate guanylyltransferase: CHH27_05050. Alternatively: Adenosyl cobinamide + GTP <=> Adenosyl cobinamide phosphate + GDP (R06558, EC 2.7.1.156). Catalysed by adenosylcobinamide kinase / adenosylcobinamide-phosphate guanylyltransferase: CHH27_05050.
- Alternative to steps 3-4: Adenosyl cobyrinate hexaamide => Adenosyl cobinamide phosphate. Adenosyl cobyrinate hexaamide + D-1-Aminopropan-2-ol O-phosphate + ATP <=> Adenosyl cobinamide phosphate + ADP + Orthophosphate (R06529, EC 6.3.1.10). Catalysed by cobalamin biosynthesis protein CobC: CHH27_05090; adenosylcobinamide-phosphate synthase: CHH27_05085.
5) Adenosyl cobinamide phosphate => Adenosine-GDP-cobinamide. Adenosyl cobinamide phosphate + GTP <=> Adenosine-GDP-cobinamide + Diphosphate (R05222, EC 2.7.7.62). Catalysed by adenosylcobinamide kinase / adenosylcobinamide-phosphate guanylyltransferase: CHH27_05050.
6) New starting compound: Dimethylbenzimidazole => N1-(5-Phospho-alpha-D-ribosyl)-5,6-dimethylbenzimidazole. Nicotinate D-ribonucleotide + Dimethylbenzimidazole <=> Nicotinate + N1-(5-Phospho-alpha-D-ribosyl)-5,6-dimethylbenzimidazole + H+ (R04148, EC 2.4.2.21). Catalysed by nicotinate-nucleotide--dimethylbenzimidazole phosphoribosyltransferase: cobT (CHH27_03880).
7) N1-(5-Phospho-alpha-D-ribosyl)-5,6-dimethylbenzimidazole => alpha-Ribazole. N1-(5-Phospho-alpha-D-ribosyl)-5,6-dimethylbenzimidazole + H2O <=> alpha-Ribazole + Orthophosphate (R04594, EC 3.1.3.73). Catalysed by alpha-ribazole phosphatase: CHH27_15815.
8) Adenosine-GDP-cobinamide + alpha-Ribazole => Cobamide coenzyme. Cobamide coenzyme + GMP <=> Adenosine-GDP-cobinamide + alpha-Ribazole (R05223, EC 2.7.8.26). Catalysed by adenosylcobinamide-GDP ribazoletransferase: CHH27_03875.

[Cobalamin biosynthesis, anaerobic, uroporphyrinogen III => sirohydrochlorin => cobyrinate a,c-diamide (module M00924, partly present)]
1) Uroporphyrinogen III => Precorrin 2. 2 S-Adenosyl-L-methionine + Uroporphyrinogen III <=> 2 S-Adenosyl-L-homocysteine + Precorrin 2 (R03194, EC 2.1.1.107). Catalysed by uroporphyrin-III C-methyltransferase / precorrin-2 dehydrogenase / sirohydrochlorin ferrochelatase: cobA (CHH27_24800), CHH27_27320; uroporphyrin-III C-methyltransferase: cobA (CHH27_23490).
2) Precorrin 2 => Sirohydrochlorin. Precorrin 2 + NAD+ <=> Sirohydrochlorin + NADH + H+ (R03947, EC 1.3.1.76). Catalysed by uroporphyrin-III C-methyltransferase / precorrin-2 dehydrogenase / sirohydrochlorin ferrochelatase: cobA, CHH27_27320.
3) Sirohydrochlorin => Cobalt-sirohydrochlorin. Sirohydrochlorin + Cobalt ion <=> Cobalt-sirohydrochlorin + 2 H+ (R05807, EC 4.99.1.3). Catalysed by sirohydrochlorin cobaltochelatase: CHH27_23555.
4) Cobalt-sirohydrochlorin => Cobalt-factor III. Cobalt-sirohydrochlorin + S-Adenosyl-L-methionine <=> Cobalt-factor III + S-Adenosyl-L-homocysteine (R05808, EC 2.1.1.151). Catalysed by precorrin-2/cobalt-factor-2 C20-methyltransferase: cobI (CHH27_23535).
5) Cobalt-factor III => Cobalt-precorrin 4. S-Adenosyl-L-methionine + Cobalt-factor III + Reduced acceptor <=> S-Adenosyl-L-homocysteine + Cobalt-precorrin 4 + Acceptor (R11580, EC 2.1.1.272). Catalysed by cobalt-precorrin 5A hydrolase / cobalt-factor III methyltransferase / precorrin-3B C17-methyltransferase: cobJ (CHH27_23530).
6) Cobalt-precorrin 4 => Cobalt-precorrin 5A. Cobalt-precorrin 4 + S-Adenosyl-L-methionine <=> Cobalt-precorrin 5A + S-Adenosyl-L-homocysteine (R05810, EC 2.1.1.271). Catalysed by precorrin-4/cobalt-precorrin-4 C11-methyltransferase: cobM (CHH27_23525).
7) Cobalt-precorrin 5A => Cobalt-precorrin 5B. Cobalt-precorrin 5A + H2O <=> Cobalt-precorrin 5B + Acetaldehyde (R07772, EC 3.7.1.12). Catalysed by cobalt-precorrin 5A hydrolase / cobalt-factor III methyltransferase / precorrin-3B C17-methyltransferase: cobJ.
8) Cobalt-precorrin 5B => Cobalt-precorrin 6. Cobalt-precorrin 5B + S-Adenosyl-L-methionine <=> Cobalt-precorrin 6 + S-Adenosyl-L-homocysteine (R07773, EC 2.1.1.195). Catalysed by cobalt-precorrin-5B (C1)-methyltransferase: CHH27_23485.
9) Cobalt-precorrin 6 => Cobalt-dihydro-precorrin 6. Cobalt-precorrin 6 + NADH + H+ <=> Cobalt-dihydro-precorrin 6 + NAD+ (R05812, EC 1.3.1.106). Catalysed by precorrin-6A/cobalt-precorrin-6A reductase: CHH27_23480.
10) Cobalt-dihydro-precorrin 6 => Cobalt-precorrin 7. Cobalt-dihydro-precorrin 6 + S-Adenosyl-L-methionine <=> Cobalt-precorrin 7 + S-Adenosyl-L-homocysteine + CO2 (R07774, EC 2.1.1.196). Catalysed by precorrin-6B C5,15-methyltransferase / cobalt-precorrin-6B C5,C15-methyltransferase: CHH27_23540.
11) Cobalt-precorrin 7 => Cobalt-precorrin 8. Cobalt-precorrin 7 + S-Adenosyl-L-methionine <=> Cobalt-precorrin 8 + S-Adenosyl-L-homocysteine (R07775, EC 2.1.1.289). Catalysed by precorrin-6B C5,15-methyltransferase / cobalt-precorrin-6B C5,C15-methyltransferase: CHH27_23540.
12) Cobalt-precorrin 8 <=> Cobyrinate (R05814, EC 5.4.99.60). Catalysed by precorrin-8X/cobalt-precorrin-8 methylmutase: CHH27_23550.
13) Cobyrinate => Cob(II)yrinate a,c diamide. Cobyrinate + 2 L-Glutamine + 2 ATP + 2 H2O <=> Cob(II)yrinate a,c diamide + 2 L-Glutamate + 2 ADP + 2 Orthophosphate (R05815, EC 6.3.5.11). Catalysed by cobyrinic acid a,c-diamide synthase: CHH27_23495.

[Heme biosynthesis, plants and bacteria, glutamate => heme (module M00121, partly present)]
1) L-Glutamate => L-Glutamyl-tRNA(Glu). tRNA(Glu) + L-Glutamate + ATP <=> L-Glutamyl-tRNA(Glu) + Diphosphate + AMP (R05578, EC 6.1.1.17). Catalysed by glutamyl-tRNA synthetase: CHH27_02820, CHH27_06720.
2) L-Glutamyl-tRNA(Glu) => (S)-4-Amino-5-oxopentanoate. Reaction R04109. No gene is listed for this step.
3) (S)-4-Amino-5-oxopentanoate => 5-Aminolevulinate. 5-Aminolevulinate <=> (S)-4-Amino-5-oxopentanoate (R02272, EC 5.4.3.8). Catalysed by glutamate-1-semialdehyde 2,1-aminomutase: CHH27_14505.
4) 5-Aminolevulinate => Porphobilinogen. 2 5-Aminolevulinate <=> Porphobilinogen + 2 H2O (R00036, EC 4.2.1.24). Catalysed by porphobilinogen synthase: CHH27_02195.
5) Porphobilinogen => Hydroxymethylbilane. 4 Porphobilinogen + H2O <=> Hydroxymethylbilane + 4 Ammonia (R00084, EC 2.5.1.61). Catalysed by hydroxymethylbilane synthase: CHH27_17450.
6) Hydroxymethylbilane => Uroporphyrinogen III. Hydroxymethylbilane <=> Uroporphyrinogen III + H2O (R03165, EC 4.2.1.75). Catalysed by uroporphyrinogen-III synthase: CHH27_17445.
7) Uroporphyrinogen III => Coproporphyrinogen III. Uroporphyrinogen III <=> Coproporphyrinogen III + 4 CO2 (R03197, EC 4.1.1.37). Catalysed by uroporphyrinogen decarboxylase: CHH27_19555.
8) Coproporphyrinogen III => Protoporphyrinogen IX. Coproporphyrinogen III + Oxygen <=> Protoporphyrinogen IX + 2 CO2 + 2 H2O (R03220, EC 1.3.3.3). Catalysed by coproporphyrinogen III oxidase: CHH27_13055. Alternatively: Coproporphyrinogen III + 2 S-Adenosyl-L-methionine <=> Protoporphyrinogen IX + 2 CO2 + 2 L-Methionine + 2 5'-Deoxyadenosine (R06895, EC 1.3.98.3). Catalysed by oxygen-independent coproporphyrinogen III oxidase: hemN (CHH27_27030).
9) Protoporphyrinogen IX => Protoporphyrin. Protoporphyrinogen IX + 3 Quinone <=> Protoporphyrin + 3 Hydroquinone (R09489, EC 1.3.5.3). Catalysed by menaquinone-dependent protoporphyrinogen oxidase: CHH27_21380. Alternatively: Protoporphyrinogen IX + 3 Acceptor <=> Protoporphyrin + 3 Reduced acceptor (R12605, EC 1.3.99.-). Catalysed by protoporphyrinogen IX oxidase: CHH27_19550.
10) Protoporphyrin => Heme. Protoporphyrin + Fe2+ <=> Heme + 2 H+ (R00310, EC 4.98.1.1). Catalysed by protoporphyrin/coproporphyrin ferrochelatase: CHH27_16445.

[Cobalamin biosynthesis, aerobic, uroporphyrinogen III => precorrin 2 => cobyrinate a,c-diamide (module M00925, partly present)]
1) Uroporphyrinogen III => Precorrin 2. Reaction R03194 (cobA, CHH27_27320), as in step 1 of module M00924.
2) Precorrin 2 => Precorrin 3A. S-Adenosyl-L-methionine + Precorrin 2 <=> S-Adenosyl-L-homocysteine + Precorrin 3A + H+ (R03948, EC 2.1.1.130). Catalysed by precorrin-2/cobalt-factor-2 C20-methyltransferase: cobI.
3) Precorrin 3A => Precorrin 3B. Reaction R05217. No gene is listed for this step.
4) Precorrin 3B => Precorrin 4. S-Adenosyl-L-methionine + Precorrin 3B <=> S-Adenosyl-L-homocysteine + Precorrin 4 (R05180, EC 2.1.1.131). Catalysed by cobalt-precorrin 5A hydrolase / cobalt-factor III methyltransferase / precorrin-3B C17-methyltransferase: cobJ.
5) Precorrin 4 => Precorrin 5. S-Adenosyl-L-methionine + Precorrin 4 <=> S-Adenosyl-L-homocysteine + Precorrin 5 (R05181, EC 2.1.1.133). Catalysed by precorrin-4/cobalt-precorrin-4 C11-methyltransferase: cobM.
6) Precorrin 5 => Precorrin 6X. Reaction R05219. No gene is listed for this step.
7) Precorrin 6X => Precorrin 6Y. Precorrin 6Y + NADP+ <=> Precorrin 6X + NADPH + H+ (R05150, EC 1.3.1.54). Catalysed by precorrin-6A/cobalt-precorrin-6A reductase: CHH27_23480.
8) Precorrin 6Y => Precorrin 8X. 2 S-Adenosyl-L-methionine + Precorrin 6Y <=> 2 S-Adenosyl-L-homocysteine + Precorrin 8X + CO2 (R05149, EC 2.1.1.132). Catalysed by precorrin-6B C5,15-methyltransferase / cobalt-precorrin-6B C5,C15-methyltransferase: CHH27_23540.
9) Precorrin 8X <=> Hydrogenobyrinate (R05177, EC 5.4.99.61). Catalysed by precorrin-8X/cobalt-precorrin-8 methylmutase: CHH27_23550.
10) Hydrogenobyrinate => Hydrogenobyrinate a,c diamide. Hydrogenobyrinate + 2 L-Glutamine + 2 ATP + 2 H2O <=> Hydrogenobyrinate a,c diamide + 2 Orthophosphate + 2 L-Glutamate + 2 ADP (R05224, EC 6.3.5.9). Catalysed by cobyrinic acid a,c-diamide synthase: CHH27_23495.
11) Hydrogenobyrinate a,c diamide => Cob(II)yrinate a,c diamide. Hydrogenobyrinate a,c diamide + Cobalt ion + ATP + H2O <=> Cob(II)yrinate a,c diamide + Orthophosphate + ADP + H+ (R05227, EC 6.6.1.2). Catalysed by cobaltochelatase CobN: CHH27_05060; cobaltochelatase CobS: cobS (CHH27_17955); cobaltochelatase CobT: cobT (CHH27_17950).

[Further reactions]
- Coproporphyrin III => Fe-coproporphyrin III. Fe-coproporphyrin III + 2 H+ <=> Coproporphyrin III + Fe2+ (R11329, EC 4.99.1.9). Catalysed by protoporphyrin/coproporphyrin ferrochelatase: CHH27_16445.
- Glycine => 5-Aminolevulinate. Succinyl-CoA + Glycine <=> 5-Aminolevulinate + CoA + CO2 (R00830, EC 2.3.1.37). Catalysed by 5-aminolevulinate synthase: hemA (CHH27_15060).
- Sirohydrochlorin => Siroheme. Siroheme + 2 H+ <=> Fe2+ + Sirohydrochlorin (R02864, EC 4.99.1.4). Catalysed by uroporphyrin-III C-methyltransferase / precorrin-2 dehydrogenase / sirohydrochlorin ferrochelatase: cobA, CHH27_27320.
- Cob(I)yrinate a,c diamide => Adenosyl cobyrinate a,c diamide. Cob(I)yrinate a,c diamide + ATP <=> Adenosyl cobyrinate a,c diamide + Triphosphate (R05220, EC 2.5.1.17). Catalysed by cob(I)alamin adenosyltransferase: CHH27_19290; cob(I)alamin adenosyltransferase: cobO.
- Uroporphyrinogen I => Coproporphyrinogen I. Uroporphyrinogen I <=> Coproporphyrinogen I + 4 CO2 (R04972, EC 4.1.1.37). Catalysed by uroporphyrinogen decarboxylase: CHH27_19555.
- Fe2+ => Fe3+. Oxygen + 4 Fe2+ + 4 H+ <=> 4 Fe3+ + 2 H2O (R00078, EC 1.16.3.1). Catalysed by bacterioferritin: bfr (CHH27_25835), bfr (CHH27_24045).
- Bilirubin beta-diglucuronide => D-Urobilinogen. Bilirubin beta-diglucuronide + 2 H2O + 3 Reduced acceptor <=> D-Urobilinogen + 2 D-Glucuronate + 3 Acceptor (R04979, EC 3.2.1.31). Catalysed by beta-glucuronidase: CHH27_16860.
- Heme => Heme O. Heme + H2O + trans,trans-Farnesyl diphosphate <=> Heme O + Diphosphate (R07411, EC 2.5.1.141). Catalysed by heme o synthase: CHH27_25625.
- Heme O => Heme A. Heme O + H2O + 2 Acceptor <=> Heme A + 2 Reduced acceptor (R07412, EC 1.17.99.9). Catalysed by heme a synthase: CHH27_02515.
- Heme => Biliverdin-IX-delta + Fe2+. Heme + 3 Reduced acceptor + 3 Oxygen <=> Biliverdin-IX-delta + CO + Fe2+ + 3 Acceptor + 3 H2O (R11816, EC 1.14.99.58). Catalysed by heme oxygenase (biliverdin-IX-beta and delta-forming): CHH27_11575.
- Heme => Biliverdin-IX-beta + Fe2+. Heme + 3 Reduced acceptor + 3 Oxygen <=> Biliverdin-IX-beta + CO + Fe2+ + 3 Acceptor + 3 H2O (R11817, EC 1.14.99.58). Catalysed by heme oxygenase (biliverdin-IX-beta and delta-forming): CHH27_11575.
- Cob(I)alamin => Cobamide coenzyme. ATP + Cob(I)alamin <=> Triphosphate + Cobamide coenzyme (R01492, EC 2.5.1.17). Catalysed by cob(I)alamin adenosyltransferase: CHH27_19290; cob(I)alamin adenosyltransferase: cobO.
- Cobinamide => Adenosyl cobinamide. ATP + Cobinamide <=> Triphosphate + Adenosyl cobinamide (R07268, EC 2.5.1.17). Catalysed by cob(I)alamin adenosyltransferase: CHH27_19290; cob(I)alamin adenosyltransferase: cobO.

[Modules complete in this genome]
- Cobalamin biosynthesis, cobyrinate a,c-diamide => cobalamin (M00122)
